Enterobacter_aerogenes (ChildrenGutMicrobialGEMs): beta-Alanine metabolism
Organism: Klebsiella aerogenes
3 reactions and 3 genes.

- CoA + NAD + 3-Oxopropanoate <-> CO2 + Acetyl-CoA + NADH in the cytosol. 3-Oxopropanoate:NAD+ oxidoreductase (decarboxylating, (EC 1.2.1.18), encoded by kb|g.55.peg.1559.
- H+ + L-Aspartate -> CO2 + beta-Alanine in the cytosol. L-Aspartate 1-carboxy-lyase (EC 4.1.1.11), encoded by kb|g.55.peg.1017.
- ATP + beta-Alanine + Pantoate -> PPi + AMP + PAN in the cytosol. Pantoate beta alanine ligase AMP forming (EC 6.3.2.1), encoded by kb|g.55.peg.1601.

Genes: kb|g.55.peg.1601, kb|g.55.peg.1559, kb|g.55.peg.1017